One subsystem of blankName (saracardoso/Metabolic_Models), a genome-scale metabolic model of Homo sapiens: 4034 reactions and 586 genes (part 22 of 22).

3910. Transport of Sphingomyelin (D18:1/16:1)
   Sm (D18:1/16:1), Sphingomyelin [cytosol] -> Sm (D18:1/16:1), Sphingomyelin [extracellular] Closed in the default model.

3911. Transport of Sphingomyelin (D18:1/16:1), Vescicular Transport, EC 3.6.3.1
   Sm (D18:1/16:1), Sphingomyelin [extracellular] -> Sm (D18:1/16:1), Sphingomyelin [cytosol]
   Evidence: PMID 11581500, 10856719

3912. Transport of Sphingomyelin (D18:1/16:1), Active Transport, EC 3.6.3.44
   ATP [cytosol] + H2O [cytosol] + Sm (D18:1/16:1), Sphingomyelin [cytosol] -> ADP [cytosol] + H+ [cytosol] + Pi [cytosol] + Sm (D18:1/16:1), Sphingomyelin [extracellular]
   Genes: ABCB1 or ABCC1

3913. Transport of Sphingomyelin (D18:1/17:0), EC 2.3.1.13
   Sm (D18:1/17:0), Sphingomyelin [cytosol] -> Sm (D18:1/17:0), Sphingomyelin [extracellular] Closed in the default model.

3914. Transport of Sphingomyelin (D18:1/17:0), Vescicular, EC 3.6.3.1
   Sm (D18:1/17:0), Sphingomyelin [extracellular] -> Sm (D18:1/17:0), Sphingomyelin [cytosol]
   Evidence: PMID 11581500, 10856719

3915. Transport of Sphingomyelin (D18:1/17:0), Active, EC 3.6.3.44
   ATP [cytosol] + H2O [cytosol] + Sm (D18:1/17:0), Sphingomyelin [cytosol] -> ADP [cytosol] + H+ [cytosol] + Pi [cytosol] + Sm (D18:1/17:0), Sphingomyelin [extracellular]
   Genes: ABCB1 or ABCC1

3916. Transport of Sphingomyelin (D18:1/18:0)
   Sm (D18:1/18:0), Sphingomyelin [cytosol] -> Sm (D18:1/18:0), Sphingomyelin [extracellular] Closed in the default model.

3917. Transport of Sphingomyelin (D18:1/18:0), Vescicular
   Sm (D18:1/18:0), Sphingomyelin [extracellular] -> Sm (D18:1/18:0), Sphingomyelin [cytosol]
   Evidence: PMID 11581500, 10856719

3918. Transport of Sphingomyelin (D18:1/18:0), Active, EC 3.6.3.44
   ATP [cytosol] + H2O [cytosol] + Sm (D18:1/18:0), Sphingomyelin [cytosol] -> ADP [cytosol] + H+ [cytosol] + Pi [cytosol] + Sm (D18:1/18:0), Sphingomyelin [extracellular]
   Genes: ABCB1 or ABCC1

3919. Transport of Sphingomyelin (D18:1/18:1)
   Sm (D18:1/18:1), Sphingomyelin [cytosol] -> Sm (D18:1/18:1), Sphingomyelin [extracellular] Closed in the default model.

3920. Transport of Sphingomyelin (D18:1/18:1), Vescicular
   Sm (D18:1/18:1), Sphingomyelin [extracellular] -> Sm (D18:1/18:1), Sphingomyelin [cytosol]
   Evidence: PMID 11581500, 10856719

3921. Transport of Sphingomyelin (D18:1/18:1), Active, EC 3.6.3.44
   ATP [cytosol] + H2O [cytosol] + Sm (D18:1/18:1), Sphingomyelin [cytosol] -> ADP [cytosol] + H+ [cytosol] + Pi [cytosol] + Sm (D18:1/18:1), Sphingomyelin [extracellular]
   Genes: ABCB1 or ABCC1

3922. Transport of Sphingomyelin (D18:1/20:0)
   Sm (D18:1/20:0), Sphingomyelin [cytosol] -> Sm (D18:1/20:0), Sphingomyelin [extracellular] Closed in the default model.

3923. Transport of Sphingomyelin (D18:1/20:0), Vescicular
   Sm (D18:1/20:0), Sphingomyelin [extracellular] -> Sm (D18:1/20:0), Sphingomyelin [cytosol]
   Evidence: PMID 11581500, 10856719

3924. Transport of Sphingomyelin (D18:1/20:0), Active, EC 3.6.3.44
   ATP [cytosol] + H2O [cytosol] + Sm (D18:1/20:0), Sphingomyelin [cytosol] -> ADP [cytosol] + H+ [cytosol] + Pi [cytosol] + Sm (D18:1/20:0), Sphingomyelin [extracellular]
   Genes: ABCB1 or ABCC1

3925. Transport of Sphingomyelin (D18:1/20:1)
   Sm (D18:1/20:1), Sphingomyelin [cytosol] -> Sm (D18:1/20:1), Sphingomyelin [extracellular] Closed in the default model.

3926. Transport of Sphingomyelin (D18:1/20:1), Vescicular
   Sm (D18:1/20:1), Sphingomyelin [extracellular] -> Sm (D18:1/20:1), Sphingomyelin [cytosol]
   Evidence: PMID 11581500, 10856719

3927. Transport of Sphingomyelin (D18:1/20:1), Active, EC 3.6.3.44
   ATP [cytosol] + H2O [cytosol] + Sm (D18:1/20:1), Sphingomyelin [cytosol] -> ADP [cytosol] + H+ [cytosol] + Pi [cytosol] + Sm (D18:1/20:1), Sphingomyelin [extracellular]
   Genes: ABCB1 or ABCC1

3928. Transport of Sphingomyelin (D18:1/21:0)
   Sm (D18:1/21:0), Sphingomyelin [cytosol] -> Sm (D18:1/21:0), Sphingomyelin [extracellular] Closed in the default model.

3929. Transport of Sphingomyelin (D18:1/21:0), Vescicular
   Sm (D18:1/21:0), Sphingomyelin [extracellular] -> Sm (D18:1/21:0), Sphingomyelin [cytosol]
   Evidence: PMID 11581500, 10856719

3930. Transport of Sphingomyelin (D18:1/21:0), Active, EC 3.6.3.44
   ATP [cytosol] + H2O [cytosol] + Sm (D18:1/21:0), Sphingomyelin [cytosol] -> ADP [cytosol] + H+ [cytosol] + Pi [cytosol] + Sm (D18:1/21:0), Sphingomyelin [extracellular]
   Genes: ABCB1 or ABCC1

3931. Transport of Sphingomyelin (D18:1/22:0)
   Sm (D18:1/22:0), Sphingomyelin [cytosol] -> Sm (D18:1/22:0), Sphingomyelin [extracellular] Closed in the default model.

3932. Transport of Sphingomyelin (D18:1/22:0), Vescicular Transport
   Sm (D18:1/22:0), Sphingomyelin [extracellular] -> Sm (D18:1/22:0), Sphingomyelin [cytosol]
   Evidence: PMID 11581500, 10856719

3933. Transport of Sphingomyelin (D18:1/22:0), Active Transport, EC 3.6.3.44
   ATP [cytosol] + H2O [cytosol] + Sm (D18:1/22:0), Sphingomyelin [cytosol] -> ADP [cytosol] + H+ [cytosol] + Pi [cytosol] + Sm (D18:1/22:0), Sphingomyelin [extracellular]
   Genes: ABCB1 or ABCC1

3934. Transport of Sphingomyelin (D18:1/22:1), EC 2.3.1.13
   Sm (D18:1/22:1), Sphingomyelin [cytosol] -> Sm (D18:1/22:1), Sphingomyelin [extracellular] Closed in the default model.

3935. Transport of Sphingomyelin (D18:1/22:1), Vescicular
   Sm (D18:1/22:1), Sphingomyelin [extracellular] -> Sm (D18:1/22:1), Sphingomyelin [cytosol]
   Evidence: PMID 11581500, 10856719

3936. Transport of Sphingomyelin (D18:1/22:1), Active, EC 3.6.3.44
   ATP [cytosol] + H2O [cytosol] + Sm (D18:1/22:1), Sphingomyelin [cytosol] -> ADP [cytosol] + H+ [cytosol] + Pi [cytosol] + Sm (D18:1/22:1), Sphingomyelin [extracellular]
   Genes: ABCB1 or ABCC1

3937. Transport of Sphingomyelin (D18:1/23:0)
   Sm (D18:1/23:0), Sphingomyelin [cytosol] -> Sm (D18:1/23:0), Sphingomyelin [extracellular] Closed in the default model.

3938. Transport of Sphingomyelin (D18:1/23:0), Vescicular
   Sm (D18:1/23:0), Sphingomyelin [extracellular] -> Sm (D18:1/23:0), Sphingomyelin [cytosol]
   Evidence: PMID 11581500, 10856719

3939. Transport of Sphingomyelin (D18:1/23:0), Active, EC 3.6.3.44
   ATP [cytosol] + H2O [cytosol] + Sm (D18:1/23:0), Sphingomyelin [cytosol] -> ADP [cytosol] + H+ [cytosol] + Pi [cytosol] + Sm (D18:1/23:0), Sphingomyelin [extracellular]
   Genes: ABCB1 or ABCC1

3940. Transport of Sphingomyelin (D18:0/24:0)
   Sm (D18:0/24:0), Sphingomyelin [cytosol] -> Sm (D18:0/24:0), Sphingomyelin [extracellular] Closed in the default model.

3941. Transport of Sphingomyelin (D18:0/24:0), Vescicular Transport
   Sm (D18:0/24:0), Sphingomyelin [extracellular] -> Sm (D18:0/24:0), Sphingomyelin [cytosol]
   Evidence: PMID 11581500, 10856719

3942. Transport of Sphingomyelin (D18:0/24:0), Active Transport, EC 3.6.3.44
   ATP [cytosol] + H2O [cytosol] + Sm (D18:0/24:0), Sphingomyelin [cytosol] -> ADP [cytosol] + H+ [cytosol] + Pi [cytosol] + Sm (D18:0/24:0), Sphingomyelin [extracellular]
   Genes: ABCB1 or ABCC1

3943. Transport of Sphingomyelin (D18:0/25:0)
   Sm (D18:0/25:0), Sphingomyelin [cytosol] -> Sm (D18:0/25:0), Sphingomyelin [extracellular] Closed in the default model.

3944. Transport of Sphingomyelin (D18:0/25:0), Vescicular Transport
   Sm (D18:0/25:0), Sphingomyelin [extracellular] -> Sm (D18:0/25:0), Sphingomyelin [cytosol]
   Evidence: PMID 11581500, 10856719

3945. Transport of Sphingomyelin (D18:0/25:0), Active Transport, EC 3.6.3.44
   ATP [cytosol] + H2O [cytosol] + Sm (D18:0/25:0), Sphingomyelin [cytosol] -> ADP [cytosol] + H+ [cytosol] + Pi [cytosol] + Sm (D18:0/25:0), Sphingomyelin [extracellular]
   Genes: ABCB1 or ABCC1

3946. Transport of 2-Hydroxy-Isocaproate, Extracellular, Uptake, EC 3.6.3.44
   2-Hydroxy-Isocaproate [extracellular] -> 2-Hydroxy-Isocaproate [cytosol] Closed in the default model.

3947. Transport of 2-Hydroxy-Isocaproate, Extracellular, Secretion
   2-Hydroxy-Isocaproate [cytosol] -> 2-Hydroxy-Isocaproate [extracellular] Closed in the default model.

3948. Facilitated Diffusion via Aquaporin into Extracellular Space, EC 3.6.3.44
   methylamine [cytosol] <-> methylamine [extracellular]
   Genes: AQP8
   Evidence: PMID 15948717

3949. Transport via Proton Antiport (Ammonium Transporter Rh Type C Or Type B) into Extracellular Space
   H+ [cytosol] + methylamine [extracellular] -> H+ [extracellular] + methylamine [cytosol]
   Genes: RHBG or RHCG Closed in the default model.

3950. Uptake via Octn2 Transporter into Extracellular Space
   Na+ [extracellular] + hexadecenoylcarnitine(9) [extracellular] -> hexadecenoylcarnitine(9) [cytosol] + Na+ [cytosol]
   Genes: SLC1A5 or SLC22A5
   Evidence: PMID 9685390, 11306651 Closed in the default model.

3951. Passive Diffusion into Extracellular Space
   hexadecenoylcarnitine(9) [cytosol] <-> hexadecenoylcarnitine(9) [extracellular]
   Evidence: PMID 26037250

3952. Transport As Vitamin D
   calcitriol [extracellular] -> calcitriol [cytosol]
   Genes: NPC1L1 or SCARB1 or CD36

3953. Assumed Passive Diffusion into Extracellular Space
   calcitriol [cytosol] -> calcitriol [extracellular] Closed in the default model.

3954. Transport of Apo B, Extracellular
   apoB100 [cytosol] -> apoB100 [extracellular] Closed in the default model.

3955. Transport of Apo B, Extracellular
   apoB100 [extracellular] -> apoB100 [cytosol] Closed in the default model.

3956. Transport of Apo C1, Extracellular
   apoC1 [cytosol] -> apoC1 [extracellular] Closed in the default model.

3957. Transport of Apo C1, Extracellular
   apoC1 [extracellular] -> apoC1 [cytosol] Closed in the default model.

3958. Transport of Apo C2, Extracellular
   apoC2 [cytosol] -> apoC2 [extracellular] Closed in the default model.

3959. Transport of Apo C2, Extracellular
   apoC2 [extracellular] -> apoC2 [cytosol] Closed in the default model.

3960. Transport of Apo C3, Extracellular
   apoC3 [cytosol] -> apoC3 [extracellular] Closed in the default model.

3961. Transport of Apo C3, Extracellular
   apoC3 [extracellular] -> apoC3 [cytosol] Closed in the default model.

3962. Transport of Apo E, Extracellular
   apoE [cytosol] -> apoE [extracellular]

3963. Transport of Apo E, Extracellular
   apoE [extracellular] -> apoE [cytosol] Closed in the default model.

3964. 12-Dehydrocholic acid ABC bile acid transporter
   ATP [cytosol] + H2O [cytosol] + 12-Dehydrocholic acid; 12-Oxodeoxycholic acid; 12oxo-3alpha,7alpha-Dihydroxy-5beta-cholan-24-oic acid [cytosol] -> ADP [cytosol] + H+ [cytosol] + Pi [cytosol] + 12-Dehydrocholic acid; 12-Oxodeoxycholic acid; 12oxo-3alpha,7alpha-Dihydroxy-5beta-cholan-24-oic acid [extracellular]
   Genes: ABCC2 or ABCB11 or ABCC3 or ABCC4
   Evidence: PMID 25210150, 26579438, 23506869 Closed in the default model.

3965. 12-Dehydrocholic acid transport via bicarbonate countertransport
   HCO3- [cytosol] + 12-Dehydrocholic acid; 12-Oxodeoxycholic acid; 12oxo-3alpha,7alpha-Dihydroxy-5beta-cholan-24-oic acid [extracellular] -> HCO3- [extracellular] + 12-Dehydrocholic acid; 12-Oxodeoxycholic acid; 12oxo-3alpha,7alpha-Dihydroxy-5beta-cholan-24-oic acid [cytosol]
   Genes: SLCO1B3 or SLCO1B1 or SLC51A or SLC51B
   Evidence: PMID 25210150, 26579438 Closed in the default model.

3966. 12-Dehydrocholic acid transport via sodium cotransport
   2 Na+ [extracellular] + 12-Dehydrocholic acid; 12-Oxodeoxycholic acid; 12oxo-3alpha,7alpha-Dihydroxy-5beta-cholan-24-oic acid [extracellular] -> 2 Na+ [cytosol] + 12-Dehydrocholic acid; 12-Oxodeoxycholic acid; 12oxo-3alpha,7alpha-Dihydroxy-5beta-cholan-24-oic acid [cytosol]
   Genes: SLC10A1 or SLC10A2
   Evidence: PMID 25210150, 26579438 Closed in the default model.

3967. 3-Dehydrochenodeoxycholic acid ABC bile acid transporter
   ATP [cytosol] + H2O [cytosol] + 3-Dehydrochenodeoxychollyc acid; 7oxo-3alpha-hydroxy-5beta-cholan-24-oic acid [cytosol] -> ADP [cytosol] + H+ [cytosol] + Pi [cytosol] + 3-Dehydrochenodeoxychollyc acid; 7oxo-3alpha-hydroxy-5beta-cholan-24-oic acid [extracellular]
   Genes: ABCC2 or ABCB11 or ABCC3 or ABCC4
   Evidence: PMID 25210150, 26579438, 23506869 Closed in the default model.

3968. 3-Dehydrochenodeoxycholic acid transport via bicarbonate countertransport
   HCO3- [cytosol] + 3-Dehydrochenodeoxychollyc acid; 7oxo-3alpha-hydroxy-5beta-cholan-24-oic acid [extracellular] -> HCO3- [extracellular] + 3-Dehydrochenodeoxychollyc acid; 7oxo-3alpha-hydroxy-5beta-cholan-24-oic acid [cytosol]
   Genes: SLCO1B3 or SLCO1B1 or SLC51A or SLC51B
   Evidence: PMID 25210150, 26579438 Closed in the default model.

3969. 3-Dehydrochenodeoxycholic acid transport via sodium cotransport
   2 Na+ [extracellular] + 3-Dehydrochenodeoxychollyc acid; 7oxo-3alpha-hydroxy-5beta-cholan-24-oic acid [extracellular] -> 2 Na+ [cytosol] + 3-Dehydrochenodeoxychollyc acid; 7oxo-3alpha-hydroxy-5beta-cholan-24-oic acid [cytosol]
   Genes: SLC10A1 or SLC10A2
   Evidence: PMID 25210150, 26579438 Closed in the default model.

3970. 3-Dehydrocholic acid  ABC bile acid transporter
   ATP [cytosol] + H2O [cytosol] + 3-Dehydrocholic acid; 3oxo-7alpha,12alpha-Dihydroxy-5beta-cholan-24-oic acid [cytosol] -> ADP [cytosol] + H+ [cytosol] + Pi [cytosol] + 3-Dehydrocholic acid; 3oxo-7alpha,12alpha-Dihydroxy-5beta-cholan-24-oic acid [extracellular]
   Genes: ABCC2 or ABCB11 or ABCC3 or ABCC4
   Evidence: PMID 25210150, 26579438, 23506869 Closed in the default model.

3971. 3-Dehydrocholic acid  transport via bicarbonate countertransport
   HCO3- [cytosol] + 3-Dehydrocholic acid; 3oxo-7alpha,12alpha-Dihydroxy-5beta-cholan-24-oic acid [extracellular] -> HCO3- [extracellular] + 3-Dehydrocholic acid; 3oxo-7alpha,12alpha-Dihydroxy-5beta-cholan-24-oic acid [cytosol]
   Genes: SLCO1B3 or SLCO1B1 or SLC51A or SLC51B
   Evidence: PMID 25210150, 26579438 Closed in the default model.

3972. 3-Dehydrocholic acid  transport via sodium cotransport
   2 Na+ [extracellular] + 3-Dehydrocholic acid; 3oxo-7alpha,12alpha-Dihydroxy-5beta-cholan-24-oic acid [extracellular] -> 2 Na+ [cytosol] + 3-Dehydrocholic acid; 3oxo-7alpha,12alpha-Dihydroxy-5beta-cholan-24-oic acid [cytosol]
   Genes: SLC10A1 or SLC10A2
   Evidence: PMID 25210150, 26579438 Closed in the default model.

3973. 3-dehydro-deoxycholic acid ABC bile acid transporter
   ATP [cytosol] + H2O [cytosol] + 3-dehydro-Deoxycholate [cytosol] -> ADP [cytosol] + H+ [cytosol] + Pi [cytosol] + 3-dehydro-Deoxycholate [extracellular]
   Genes: ABCC2 or ABCB11 or ABCC3
   Evidence: PMID 25210150, 26579438 Closed in the default model.

3974. 3-dehydro-deoxycholic acid transport via bicarbonate countertransport
   HCO3- [cytosol] + 3-dehydro-Deoxycholate [extracellular] -> HCO3- [extracellular] + 3-dehydro-Deoxycholate [cytosol]
   Genes: SLCO1B3 or SLCO1B1 or SLC51A or SLC51B
   Evidence: PMID 25210150, 26579438 Closed in the default model.

3975. 3-dehydro-deoxycholic acid transport via sodium cotransport
   2 Na+ [extracellular] + 3-dehydro-Deoxycholate [extracellular] -> 2 Na+ [cytosol] + 3-dehydro-Deoxycholate [cytosol]
   Genes: SLC10A1 or SLC10A2
   Evidence: PMID 25210150, 26579438 Closed in the default model.

3976. 3-dehydro-lithocholic acid ABC bile acid transporter
   ATP [cytosol] + H2O [cytosol] + 3-dehydro-Lithocholate [cytosol] -> ADP [cytosol] + H+ [cytosol] + Pi [cytosol] + 3-dehydro-Lithocholate [extracellular]
   Genes: ABCC2 or ABCB11 or ABCC3
   Evidence: PMID 25210150, 26579438 Closed in the default model.

3977. 3-dehydro-lithocholic acid transport via bicarbonate countertransport
   HCO3- [cytosol] + 3-dehydro-Lithocholate [extracellular] -> HCO3- [extracellular] + 3-dehydro-Lithocholate [cytosol]
   Genes: SLCO1B3 or SLCO1B1 or SLC51A or SLC51B
   Evidence: PMID 25210150, 26579438 Closed in the default model.

3978. 3-dehydro-lithocholic acid transport via sodium cotransport
   2 Na+ [extracellular] + 3-dehydro-Lithocholate [extracellular] -> 2 Na+ [cytosol] + 3-dehydro-Lithocholate [cytosol]
   Genes: SLC10A1 or SLC10A2
   Evidence: PMID 25210150, 26579438 Closed in the default model.

3979. 7-Dehydrochenodeoxycholic acid ABC bile acid transporter
   ATP [cytosol] + H2O [cytosol] + 7-Dehydrochenodeoxycholic acid; 7oxo-3alpha-hydroxy-5beta-cholan-24-oic acid [cytosol] -> ADP [cytosol] + H+ [cytosol] + Pi [cytosol] + 7-Dehydrochenodeoxycholic acid; 7oxo-3alpha-hydroxy-5beta-cholan-24-oic acid [extracellular]
   Genes: ABCC2 or ABCB11 or ABCC3 or ABCC4
   Evidence: PMID 25210150, 26579438, 23506869 Closed in the default model.

3980. 7-Dehydrochenodeoxycholic acid transport via bicarbonate countertransport
   HCO3- [cytosol] + 7-Dehydrochenodeoxycholic acid; 7oxo-3alpha-hydroxy-5beta-cholan-24-oic acid [extracellular] -> HCO3- [extracellular] + 7-Dehydrochenodeoxycholic acid; 7oxo-3alpha-hydroxy-5beta-cholan-24-oic acid [cytosol]
   Genes: SLCO1B3 or SLCO1B1 or SLC51A or SLC51B
   Evidence: PMID 25210150, 26579438 Closed in the default model.

3981. 7-Dehydrochenodeoxycholic acid transport via sodium cotransport
   2 Na+ [extracellular] + 7-Dehydrochenodeoxycholic acid; 7oxo-3alpha-hydroxy-5beta-cholan-24-oic acid [extracellular] -> 2 Na+ [cytosol] + 7-Dehydrochenodeoxycholic acid; 7oxo-3alpha-hydroxy-5beta-cholan-24-oic acid [cytosol]
   Genes: SLC10A1 or SLC10A2
   Evidence: PMID 25210150, 26579438 Closed in the default model.

3982. 7-Dehydrocholic acid ABC bile acid transporter
   ATP [cytosol] + H2O [cytosol] + 7-Dehydrocholic acid; 7-Oxodeoxycholic acid; 7oxo-3alpha,12alpha-Dihydroxy-5beta-cholan-24-oic acid [cytosol] -> ADP [cytosol] + H+ [cytosol] + Pi [cytosol] + 7-Dehydrocholic acid; 7-Oxodeoxycholic acid; 7oxo-3alpha,12alpha-Dihydroxy-5beta-cholan-24-oic acid [extracellular]
   Genes: ABCC2 or ABCB11 or ABCC3 or ABCC4
   Evidence: PMID 25210150, 26579438, 23506869 Closed in the default model.

3983. 7-Dehydrocholic acid transport via bicarbonate countertransport
   HCO3- [cytosol] + 7-Dehydrocholic acid; 7-Oxodeoxycholic acid; 7oxo-3alpha,12alpha-Dihydroxy-5beta-cholan-24-oic acid [extracellular] -> HCO3- [extracellular] + 7-Dehydrocholic acid; 7-Oxodeoxycholic acid; 7oxo-3alpha,12alpha-Dihydroxy-5beta-cholan-24-oic acid [cytosol]
   Genes: SLCO1B3 or SLCO1B1 or SLC51A or SLC51B
   Evidence: PMID 25210150, 26579438 Closed in the default model.

3984. 7-Dehydrocholic acid transport via sodium cotransport
   2 Na+ [extracellular] + 7-Dehydrocholic acid; 7-Oxodeoxycholic acid; 7oxo-3alpha,12alpha-Dihydroxy-5beta-cholan-24-oic acid [extracellular] -> 2 Na+ [cytosol] + 7-Dehydrocholic acid; 7-Oxodeoxycholic acid; 7oxo-3alpha,12alpha-Dihydroxy-5beta-cholan-24-oic acid [cytosol]
   Genes: SLC10A1 or SLC10A2
   Evidence: PMID 25210150, 26579438 Closed in the default model.

3985. Cholic acid 3-sulfate ABC bile acid transporter
   ATP [cytosol] + H2O [cytosol] + Cholic acid 3-sulfate [cytosol] -> ADP [cytosol] + H+ [cytosol] + Pi [cytosol] + Cholic acid 3-sulfate [extracellular]
   Genes: ABCC2 or ABCC3 or ABCG2 or ABCC4
   Evidence: PMID 19131563, 25210150 Closed in the default model.

3986. Cholic acid 3-sulfate transport via bicarbonate countertransport
   HCO3- [cytosol] + Cholic acid 3-sulfate [extracellular] -> HCO3- [extracellular] + Cholic acid 3-sulfate [cytosol]
   Genes: SLCO1B3 or SLCO1B1
   Evidence: PMID 19131563 Closed in the default model.

3987. Coprostanol ABC bile acid transporter
   ATP [cytosol] + H2O [cytosol] + Coprostanol [cytosol] -> ADP [cytosol] + H+ [cytosol] + Pi [cytosol] + Coprostanol [extracellular]
   Genes: ABCC2 or ABCB11 or ABCC3 or ABCC4
   Evidence: PMID 25210150, 26579438, 23506869 Closed in the default model.

3988. Coprostanol transport via bicarbonate countertransport
   HCO3- [cytosol] + Coprostanol [extracellular] -> HCO3- [extracellular] + Coprostanol [cytosol]
   Genes: SLCO1B3 or SLCO1B1 or SLC51A or SLC51B
   Evidence: PMID 25210150, 26579438 Closed in the default model.

3989. Coprostanol transport via sodium cotransport
   2 Na+ [extracellular] + Coprostanol [extracellular] -> 2 Na+ [cytosol] + Coprostanol [cytosol]
   Genes: SLC10A1 or SLC10A2
   Evidence: PMID 25210150, 26579438 Closed in the default model.

3990. Deoxycholic acid 3-sulfate ABC bile acid transporter
   ATP [cytosol] + H2O [cytosol] + Deoxycholic acid 3-sulfate [cytosol] -> ADP [cytosol] + H+ [cytosol] + Pi [cytosol] + Deoxycholic acid 3-sulfate [extracellular]
   Genes: ABCC2 or ABCC3 or ABCG2 or ABCC4
   Evidence: PMID 19131563, 25210150 Closed in the default model.

3991. Deoxycholic acid 3-sulfate transport via bicarbonate countertransport
   HCO3- [cytosol] + Deoxycholic acid 3-sulfate [extracellular] -> HCO3- [extracellular] + Deoxycholic acid 3-sulfate [cytosol]
   Genes: SLCO1B3 or SLCO1B1
   Evidence: PMID 19131563 Closed in the default model.

3992. Glycocholic acid 3-sulfate ABC bile acid transporter
   ATP [cytosol] + H2O [cytosol] + Glycocholic acid 3-sulfate [cytosol] -> ADP [cytosol] + H+ [cytosol] + Pi [cytosol] + Glycocholic acid 3-sulfate [extracellular]
   Genes: ABCC2 or ABCC3 or ABCG2 or ABCC4
   Evidence: PMID 19131563, 25210150 Closed in the default model.

3993. Glycocholic acid 3-sulfate transport via bicarbonate countertransport
   HCO3- [cytosol] + Glycocholic acid 3-sulfate [extracellular] -> HCO3- [extracellular] + Glycocholic acid 3-sulfate [cytosol]
   Genes: SLCO1B3 or SLCO1B1
   Evidence: PMID 19131563 Closed in the default model.

3994. Glycochenodeoxycholic acid 3-sulfate ABC bile acid transporter
   ATP [cytosol] + H2O [cytosol] + Glycochenodeoxycholic acid 3-sulfate [cytosol] -> ADP [cytosol] + H+ [cytosol] + Pi [cytosol] + Glycochenodeoxycholic acid 3-sulfate [extracellular]
   Genes: ABCC2 or ABCC3 or ABCG2 or ABCC4
   Evidence: PMID 19131563, 25210150 Closed in the default model.

3995. Glycochenodeoxycholic acid 3-sulfate via bicarbonate countertransport
   HCO3- [cytosol] + Glycochenodeoxycholic acid 3-sulfate [extracellular] -> HCO3- [extracellular] + Glycochenodeoxycholic acid 3-sulfate [cytosol]
   Genes: SLCO1B3 or SLCO1B1
   Evidence: PMID 19131563 Closed in the default model.

3996. Glycodeoxycholic acid 3-sulfate ABC bile acid transporter
   ATP [cytosol] + H2O [cytosol] + Glycodeoxycholic acid 3-sulfate [cytosol] -> ADP [cytosol] + H+ [cytosol] + Pi [cytosol] + Glycodeoxycholic acid 3-sulfate [extracellular]
   Genes: ABCC2 or ABCC3 or ABCG2 or ABCC4
   Evidence: PMID 19131563, 25210150 Closed in the default model.

3997. Glycodeoxycholic acid 3-sulfate via bicarbonate countertransport
   HCO3- [cytosol] + Glycodeoxycholic acid 3-sulfate [extracellular] -> HCO3- [extracellular] + Glycodeoxycholic acid 3-sulfate [cytosol]
   Genes: SLCO1B3 or SLCO1B1
   Evidence: PMID 19131563 Closed in the default model.

3998. Glycoursodeoxycholic acid 3-sulfate ABC bile acid transporter
   ATP [cytosol] + H2O [cytosol] + Glycoursodeoxycholic acid 3-sulfate [cytosol] -> ADP [cytosol] + H+ [cytosol] + Pi [cytosol] + Glycoursodeoxycholic acid 3-sulfate [extracellular]
   Genes: ABCC2 or ABCC3 or ABCG2 or ABCC4
   Evidence: PMID 19131563, 25210150 Closed in the default model.

3999. Glycoursodeoxycholic acid 3-sulfate via bicarbonate countertransport
   HCO3- [cytosol] + Glycoursodeoxycholic acid 3-sulfate [extracellular] -> HCO3- [extracellular] + Glycoursodeoxycholic acid 3-sulfate [cytosol]
   Genes: SLCO1B3 or SLCO1B1
   Evidence: PMID 19131563 Closed in the default model.

4000. hyocholic acid ABC bile acid transporter
   ATP [cytosol] + H2O [cytosol] + Hyocholic acid; gamma-Muricholate [cytosol] -> ADP [cytosol] + H+ [cytosol] + Pi [cytosol] + Hyocholic acid; gamma-Muricholate [extracellular]
   Genes: ABCC2 or ABCB11 or ABCC3
   Evidence: PMID 25210150, 26579438 Closed in the default model.

4001. hyocholic acid transport via bicarbonate countertransport
   HCO3- [cytosol] + Hyocholic acid; gamma-Muricholate [extracellular] -> HCO3- [extracellular] + Hyocholic acid; gamma-Muricholate [cytosol]
   Genes: SLCO1B3 or SLCO1B1 or SLC51A or SLC51B
   Evidence: PMID 25210150, 26579438 Closed in the default model.

4002. Bile salt transport (hyocholic acid)
   Hyocholic acid; gamma-Muricholate [cytosol] -> Hyocholic acid; gamma-Muricholate [endoplasmic reticulum]
   Evidence: PMID 15975683 Closed in the default model.

4003. hyocholic acid transport via sodium cotransport
   2 Na+ [extracellular] + Hyocholic acid; gamma-Muricholate [extracellular] -> 2 Na+ [cytosol] + Hyocholic acid; gamma-Muricholate [cytosol]
   Genes: SLC10A1 or SLC10A2
   Evidence: PMID 25210150, 26579438 Closed in the default model.

4004. Isochenodeoxycholic acid ABC bile acid transporter
   ATP [cytosol] + H2O [cytosol] + Isochenodeoxycholic acid; 3beta,7alpha-Dihydroxy-5beta-cholanic acid [cytosol] -> ADP [cytosol] + H+ [cytosol] + Pi [cytosol] + Isochenodeoxycholic acid; 3beta,7alpha-Dihydroxy-5beta-cholanic acid [extracellular]
   Genes: ABCC2 or ABCB11 or ABCC3 or ABCC4
   Evidence: PMID 25210150, 26579438, 23506869 Closed in the default model.

4005. Isochenodeoxycholic acid transport via bicarbonate countertransport
   HCO3- [cytosol] + Isochenodeoxycholic acid; 3beta,7alpha-Dihydroxy-5beta-cholanic acid [extracellular] -> HCO3- [extracellular] + Isochenodeoxycholic acid; 3beta,7alpha-Dihydroxy-5beta-cholanic acid [cytosol]
   Genes: SLCO1B3 or SLCO1B1 or SLC51A or SLC51B
   Evidence: PMID 25210150, 26579438 Closed in the default model.

4006. Isochenodeoxycholic acid transport via sodium cotransport
   2 Na+ [extracellular] + Isochenodeoxycholic acid; 3beta,7alpha-Dihydroxy-5beta-cholanic acid [extracellular] -> 2 Na+ [cytosol] + Isochenodeoxycholic acid; 3beta,7alpha-Dihydroxy-5beta-cholanic acid [cytosol]
   Genes: SLC10A1 or SLC10A2
   Evidence: PMID 25210150, 26579438 Closed in the default model.

4007. Isocholic acid ABC bile acid transporter
   ATP [cytosol] + H2O [cytosol] + Isochenodeoxycholic acid; 3beta,7alpha,12alpha-Trihydroxy-5beta-cholanic acid [cytosol] -> ADP [cytosol] + H+ [cytosol] + Pi [cytosol] + Isochenodeoxycholic acid; 3beta,7alpha,12alpha-Trihydroxy-5beta-cholanic acid [extracellular]
   Genes: ABCC2 or ABCB11 or ABCC3 or ABCC4
   Evidence: PMID 25210150, 26579438, 23506869 Closed in the default model.

4008. Isocholic acid transport via bicarbonate countertransport
   HCO3- [cytosol] + Isochenodeoxycholic acid; 3beta,7alpha,12alpha-Trihydroxy-5beta-cholanic acid [extracellular] -> HCO3- [extracellular] + Isochenodeoxycholic acid; 3beta,7alpha,12alpha-Trihydroxy-5beta-cholanic acid [cytosol]
   Genes: SLCO1B3 or SLCO1B1 or SLC51A or SLC51B
   Evidence: PMID 25210150, 26579438 Closed in the default model.

4009. Isocholic acid transport via sodium cotransport
   2 Na+ [extracellular] + Isochenodeoxycholic acid; 3beta,7alpha,12alpha-Trihydroxy-5beta-cholanic acid [extracellular] -> 2 Na+ [cytosol] + Isochenodeoxycholic acid; 3beta,7alpha,12alpha-Trihydroxy-5beta-cholanic acid [cytosol]
   Genes: SLC10A1 or SLC10A2
   Evidence: PMID 25210150, 26579438 Closed in the default model.

4010. Lithocholic acid 3-sulfate ABC bile acid transporter
   ATP [cytosol] + H2O [cytosol] + Lithocholic acid 3-sulfate [cytosol] -> ADP [cytosol] + H+ [cytosol] + Pi [cytosol] + Lithocholic acid 3-sulfate [extracellular]
   Genes: ABCC2 or ABCC3 or ABCG2 or ABCC4
   Evidence: PMID 19131563, 25210150 Closed in the default model.

4011. Lithocholic acid 3-sulfate transport via bicarbonate countertransport
   HCO3- [cytosol] + Lithocholic acid 3-sulfate [extracellular] -> HCO3- [extracellular] + Lithocholic acid 3-sulfate [cytosol]
   Genes: SLCO1B3 or SLCO1B1
   Evidence: PMID 19131563 Closed in the default model.

4012. Taurocholic acid 3-sulfate ABC bile acid transporter
   ATP [cytosol] + H2O [cytosol] + Taurocholic acid 3-sulfate [cytosol] -> ADP [cytosol] + H+ [cytosol] + Pi [cytosol] + Taurocholic acid 3-sulfate [extracellular]
   Genes: ABCC2 or ABCC3 or ABCG2 or ABCC4
   Evidence: PMID 19131563, 25210150 Closed in the default model.

4013. Taurocholic acid 3-sulfate transport via bicarbonate countertransport
   HCO3- [cytosol] + Taurocholic acid 3-sulfate [extracellular] -> HCO3- [extracellular] + Taurocholic acid 3-sulfate [cytosol]
   Genes: SLCO1B3 or SLCO1B1
   Evidence: PMID 19131563 Closed in the default model.

4014. Taurochenodeoxycholic acid 3-sulfate ABC bile acid transporter
   ATP [cytosol] + H2O [cytosol] + Taurochenodeoxycholic acid 3-sulfate [cytosol] -> ADP [cytosol] + H+ [cytosol] + Pi [cytosol] + Taurochenodeoxycholic acid 3-sulfate [extracellular]
   Genes: ABCC2 or ABCC3 or ABCG2 or ABCC4
   Evidence: PMID 19131563, 25210150 Closed in the default model.

4015. Taurochenodeoxycholic acid 3-sulfate transport via bicarbonate countertransport
   HCO3- [cytosol] + Taurochenodeoxycholic acid 3-sulfate [extracellular] -> HCO3- [extracellular] + Taurochenodeoxycholic acid 3-sulfate [cytosol]
   Genes: SLCO1B3 or SLCO1B1
   Evidence: PMID 19131563 Closed in the default model.

4016. Taurodeoxycholic acid 3-sulfate ABC bile acid transporter
   ATP [cytosol] + H2O [cytosol] + Taurodeoxycholic acid 3-sulfate [cytosol] -> ADP [cytosol] + H+ [cytosol] + Pi [cytosol] + Taurodeoxycholic acid 3-sulfate [extracellular]
   Genes: ABCC2 or ABCC3 or ABCG2 or ABCC4
   Evidence: PMID 19131563, 25210150 Closed in the default model.

4017. Taurodeoxycholic acid 3-sulfate transport via bicarbonate countertransport
   HCO3- [cytosol] + Taurodeoxycholic acid 3-sulfate [extracellular] -> HCO3- [extracellular] + Taurodeoxycholic acid 3-sulfate [cytosol]
   Genes: SLCO1B3 or SLCO1B1
   Evidence: PMID 19131563 Closed in the default model.

4018. taurohyocholic acid ABC bile acid transporter
   ATP [cytosol] + H2O [cytosol] + Taurohyocholic acid; N-(3alpha,6alpha,7alpha-Trihydroxy-5beta-cholan-24-oyl)taurine [cytosol] -> ADP [cytosol] + H+ [cytosol] + Pi [cytosol] + Taurohyocholic acid; N-(3alpha,6alpha,7alpha-Trihydroxy-5beta-cholan-24-oyl)taurine [extracellular]
   Genes: ABCC2 or ABCB11 or ABCC3
   Evidence: PMID 25210150, 26579438 Closed in the default model.

4019. taurohyocholic acid transport via bicarbonate countertransport
   HCO3- [cytosol] + Taurohyocholic acid; N-(3alpha,6alpha,7alpha-Trihydroxy-5beta-cholan-24-oyl)taurine [extracellular] -> HCO3- [extracellular] + Taurohyocholic acid; N-(3alpha,6alpha,7alpha-Trihydroxy-5beta-cholan-24-oyl)taurine [cytosol]
   Genes: SLCO1B3 or SLCO1B1 or SLC51A or SLC51B
   Evidence: PMID 25210150, 26579438 Closed in the default model.

4020. taurohyocholic acid transport via sodium cotransport
   2 Na+ [extracellular] + Taurohyocholic acid; N-(3alpha,6alpha,7alpha-Trihydroxy-5beta-cholan-24-oyl)taurine [extracellular] -> 2 Na+ [cytosol] + Taurohyocholic acid; N-(3alpha,6alpha,7alpha-Trihydroxy-5beta-cholan-24-oyl)taurine [cytosol]
   Genes: SLC10A1 or SLC10A2
   Evidence: PMID 25210150, 26579438 Closed in the default model.

4021. Tauroursodeoxycholic acid 3-sulfate ABC bile acid transporter
   ATP [cytosol] + H2O [cytosol] + Tauroursodeoxycholic acid 3-sulfate [cytosol] -> ADP [cytosol] + H+ [cytosol] + Pi [cytosol] + Tauroursodeoxycholic acid 3-sulfate [extracellular]
   Genes: ABCC2 or ABCC3 or ABCG2 or ABCC4
   Evidence: PMID 19131563, 25210150 Closed in the default model.

4022. Tauroursodeoxycholic acid 3-sulfate transport via bicarbonate countertransport
   HCO3- [cytosol] + Tauroursodeoxycholic acid 3-sulfate [extracellular] -> HCO3- [extracellular] + Tauroursodeoxycholic acid 3-sulfate [cytosol]
   Genes: SLCO1B3 or SLCO1B1
   Evidence: PMID 19131563 Closed in the default model.

4023. Ursocholic acid ABC bile acid transporter
   ATP [cytosol] + H2O [cytosol] + Ursocholic acid; 3alpha,7beta,12alpha-Trihydroxy-5beta-cholan-24-oic acid; 3alpha,7beta,12alpha-Trihydroxy-5beta-cholanic acid; 7beta-Hydroxyisocholic acid; 7-Epicholic acid [cytosol] -> ADP [cytosol] + H+ [cytosol] + Pi [cytosol] + Ursocholic acid; 3alpha,7beta,12alpha-Trihydroxy-5beta-cholan-24-oic acid; 3alpha,7beta,12alpha-Trihydroxy-5beta-cholanic acid; 7beta-Hydroxyisocholic acid; 7-Epicholic acid [extracellular]
   Genes: ABCC2 or ABCB11 or ABCC3 or ABCC4
   Evidence: PMID 25210150, 26579438, 23506869 Closed in the default model.

4024. Ursocholic acid transport via bicarbonate countertransport
   HCO3- [cytosol] + Ursocholic acid; 3alpha,7beta,12alpha-Trihydroxy-5beta-cholan-24-oic acid; 3alpha,7beta,12alpha-Trihydroxy-5beta-cholanic acid; 7beta-Hydroxyisocholic acid; 7-Epicholic acid [extracellular] -> HCO3- [extracellular] + Ursocholic acid; 3alpha,7beta,12alpha-Trihydroxy-5beta-cholan-24-oic acid; 3alpha,7beta,12alpha-Trihydroxy-5beta-cholanic acid; 7beta-Hydroxyisocholic acid; 7-Epicholic acid [cytosol]
   Genes: SLCO1B3 or SLCO1B1 or SLC51A or SLC51B
   Evidence: PMID 25210150, 26579438 Closed in the default model.

4025. Ursocholic acid transport via sodium cotransport
   2 Na+ [extracellular] + Ursocholic acid; 3alpha,7beta,12alpha-Trihydroxy-5beta-cholan-24-oic acid; 3alpha,7beta,12alpha-Trihydroxy-5beta-cholanic acid; 7beta-Hydroxyisocholic acid; 7-Epicholic acid [extracellular] -> 2 Na+ [cytosol] + Ursocholic acid; 3alpha,7beta,12alpha-Trihydroxy-5beta-cholan-24-oic acid; 3alpha,7beta,12alpha-Trihydroxy-5beta-cholanic acid; 7beta-Hydroxyisocholic acid; 7-Epicholic acid [cytosol]
   Genes: SLC10A1 or SLC10A2
   Evidence: PMID 25210150, 26579438 Closed in the default model.

4026. MAR10082
   ATP [cytosol] + H2O [cytosol] + omega-muricholic acid [cytosol] -> ADP [cytosol] + H+ [cytosol] + Pi [cytosol] + omega-muricholic acid [extracellular]
   Genes: ABCB11 or ABCC3
   Evidence: PMID 17404808, 19498215 Closed in the default model.

4027. MAR10118
   2 Na+ [extracellular] + omega-muricholic acid [extracellular] -> 2 Na+ [cytosol] + omega-muricholic acid [cytosol]
   Genes: SLC10A1
   Evidence: PMID 17404808, 19498215 Closed in the default model.

4028. MAR10103
   ATP [cytosol] + H2O [cytosol] + hyocholic acid [cytosol] -> ADP [cytosol] + H+ [cytosol] + Pi [cytosol] + hyocholic acid [extracellular]
   Genes: ABCB11 or ABCC3
   Evidence: PMID 17404808, 19498215 Closed in the default model.

4029. MAR10119
   2 Na+ [extracellular] + hyocholic acid [extracellular] -> 2 Na+ [cytosol] + hyocholic acid [cytosol]
   Genes: SLC10A1
   Evidence: PMID 17404808, 19498215 Closed in the default model.

4030. MAR10110
   ATP [cytosol] + H2O [cytosol] + dehydrocholic acid [cytosol] -> ADP [cytosol] + H+ [cytosol] + Pi [cytosol] + dehydrocholic acid [extracellular]
   Genes: ABCB11 or ABCC3
   Evidence: PMID 17404808, 19498215 Closed in the default model.

4031. MAR10120
   2 Na+ [extracellular] + dehydrocholic acid [extracellular] -> 2 Na+ [cytosol] + dehydrocholic acid [cytosol]
   Genes: SLC10A1
   Evidence: PMID 17404808, 19498215 Closed in the default model.

4032. MAR10125
   ATP [cytosol] + H2O [cytosol] + tauro-hyodeoxycholic acid [cytosol] -> ADP [cytosol] + H+ [cytosol] + Pi [cytosol] + tauro-hyodeoxycholic acid [extracellular]
   Genes: ABCB11 or ABCC3
   Evidence: PMID 17404808, 19498215 Closed in the default model.

4033. MAR10127
   2 Na+ [extracellular] + tauro-hyodeoxycholic acid [extracellular] -> 2 Na+ [cytosol] + tauro-hyodeoxycholic acid [cytosol]
   Genes: SLC10A1
   Evidence: PMID 17404808, 19498215 Closed in the default model.

Boundary reactions, extracellular, both ways: lathosterol.

Subsystem: Transport reactions